Path2Models BMID000000141420: Pentose and glucuronate interconversions
Organism: Pseudonocardia dioxanivorans (strain ATCC 55486 / DSM 44775 / JCM 13855 / CB1190)
6 reactions and 11 genes.
The model assigns no subsystems; reactions are grouped by the KEGG pathway of their KEGG reaction, so a group may be only a fragment of its pathway. Arrows are two-way because the pipeline did not curate directions.

1. D-Ribulose-5-phosphate 3-epimerase (MNXR4653_i), EC 5.1.3.1
   D-xylulose 5-phosphate(2-) <-> D-ribulose 5-phosphate(2-)  (intracellular)
   Genes: Psed_1246 or Psed_3431 or MetaCyc_GHMF_1270_MONOMER or MetaCyc_GHMF_3467_MONOMER

2. ATP:D-xylulose 5-phosphotransferase (MNXR35620_i), EC 2.7.1.17
   H(+) + D-xylulose 5-phosphate(2-) + ADP <-> ATP + D-Xylulose  (intracellular)
   Genes: Psed_1103

3. D-xylose aldose-ketose-isomerase (MNXR32596_i), EC 5.3.1.5
   D-xylose <-> D-Xylulose  (intracellular)
   Genes: Psed_1104

4. UTP:alpha-D-glucose-1-phosphate uridylyltransferase (MNXR37123_i), EC 2.7.7.9
   H(+) + diphosphate(3-) + UDP-D-glucose(2-) <-> H(+) + UTP (3-) + alpha-D-glucose 1-phosphate(2-)  (intracellular)
   Genes: Psed_0798 or MetaCyc_GHMF_817_MONOMER

5. UDP-glucose:NAD+ 6-oxidoreductase (MNXR24865_i), EC 1.1.1.22
   H2O + UDP-D-glucose(2-) + 2 NAD(+) <-> 3 H(+) + 2 NADH(2-) + UDP-alpha-D-glucuronate(3-)  (intracellular)
   Genes: Psed_0143 or MetaCyc_GHMF_146_MONOMER

6. 2-Dehydro-3-deoxy-D-gluconate:NAD+ 5-oxidoreductase (MNXR6834_i), EC 1.1.1.125, 1.1.1.127
   H(+) + NADH(2-) + 3-deoxy-D-glycero-hexo-2,5-diulosonate <-> 2-dehydro-3-deoxy-D-gluconate + NAD(+)  (intracellular)
   Genes: Psed_2584

Genes: Psed_1246, Psed_3431, MetaCyc_GHMF_1270_MONOMER, MetaCyc_GHMF_3467_MONOMER, Psed_1103, Psed_1104, Psed_0798, MetaCyc_GHMF_817_MONOMER, Psed_0143, MetaCyc_GHMF_146_MONOMER, Psed_2584